One subsystem of model_bp1 (SystemsBioinformatics/pub-data), a genome-scale metabolic model of an organism or community that the file does not name: 11 reactions and 34 genes.

1. R00825 (Anthranilate+Oxygen+NADPH+H+<=>Catechol+Ammonia+CO2+NADP+)
   NADPH + Oxygen + H+ + Anthranilate <-> NADP+ + CO2 + Ammonia + Catechol  (C 00001)
   Genes: BP0583 or BP2092 or BP0584

2. R00823 (Anthranilate+Oxygen+NADH+H+<=>Catechol+Ammonia+CO2+NAD+)
   Oxygen + H+ + NADH + Anthranilate <-> CO2 + Ammonia + NAD+ + Catechol  (C 00001)
   Genes: BP0583 or BP0584 or BP2092

3. R01300 (ATP+4-Hydroxybenzoate+CoA<=>AMP+Diphosphate+4-Hydroxybenzoyl-CoA)
   4-Hydroxybenzoate + CoA + ATP <-> 4-Hydroxybenzoyl-CoA + Diphosphate + AMP  (C 00001)
   Genes: BP2870

4. R09274 (4-Carboxy-2-hydroxy-6-methoxy-6-oxohexa-2,4-dienoate<=>2-Pyrone-4,6-dicarboxylate+Methanol)
   4-Carboxy-2-hydroxy-6-methoxy-6-oxohexa-2,4-dienoate <-> 2-Pyrone-4,6-dicarboxylate + Methanol  (C 00001)

5. R05590 (Benzamide+H2O<=>Benzoate+Ammonia)
   H2O + Benzamide <-> Ammonia + Benzoate  (C 00001)
   Genes: BP0722 or BP1874 or BP2039

6. R01422 (ATP+Benzoate+CoA<=>AMP+Diphosphate+Benzoyl-CoA)
   CoA + ATP + Benzoate <-> Benzoyl-CoA + Diphosphate + AMP  (C 00001)
   Genes: BP0311 or BP2377

7. R03026 ((S)-3-Hydroxybutanoyl-CoA<=>Crotonoyl-CoA+H2O)
   (S)-3-Hydroxybutanoyl-CoA <-> Crotonoyl-CoA + H2O  (C 00001)
   Genes: BP0627 or BP0309 or BP0029 or BP1782 or BP1808 or BP3219 or BP3277 or BP0662 or BP0669 or BP0145 or BP1536 or BP2677 or BP3844 or BP3305 or BP1781 or BP0534 or BP2093 or BP0635 or BP3304 or BP2550 or BP0417 or BP3317 or BP3198

8. R04160 ((S)-4-Hydroxymandelate+Acceptor<=>4-Hydroxyphenylglyoxylate+Reducedacceptor)
   (S)-4-Hydroxymandelate + Acceptor <-> 4-Hydroxyphenylglyoxylate + Reduced acceptor  (C 00001)
   Genes: BP1669

9. R02672 (4-Hydroxyphenylglyoxylate<=>4-Hydroxybenzaldehyde+CO2)
   4-Hydroxyphenylglyoxylate <-> CO2 + 4-Hydroxybenzaldehyde  (C 00001)
   Genes: BP1535

10. R07664 ((S)-Mandelate+FMN<=>alpha-Oxo-benzeneaceticacid+ReducedFMN)
   FMN + (S)-Mandelate <-> Reduced FMN + alpha-Oxo-benzeneacetic acid  (C 00001)
   Genes: BP1669

11. R01764 (alpha-Oxo-benzeneaceticacid<=>Benzaldehyde+CO2)
   alpha-Oxo-benzeneacetic acid <-> CO2 + Benzaldehyde  (C 00001)
   Genes: BP1535

Genes: BP0583, BP2092, BP0584, BP1535, BP2870, BP0722, BP1874, BP2039, BP0311, BP2377, BP0627, BP0309, BP0029, BP1782, BP1808, BP3219, BP3277, BP0662, BP0669, BP0145, BP1536, BP2677, BP3844, BP3305, BP1781, BP0534, BP2093, BP0635, BP3304, BP2550, BP0417, BP3317, BP3198, BP1669

Subsystem: Aminobenzoate degradation